One subsystem of PSTv1 (gregmedlock/psy_recon), a genome-scale metabolic model of an organism or community that the file does not name: 23 reactions and 14 genes.
The model file names no subsystems; reactions are grouped by the subsystem or pathway that their identifiers have in BiGG, VMH, KEGG or MetaCyc, so a group may be only a fragment of its pathway.

1. 5-phosphoribosylamine:diphosphate phospho-alpha-D-ribosyltransferase (glutamate-amidating), EC 2.4.2.14
   PRPP + H2O + L-Glutamine => 5-Phosphoribosylamine + PPi + L-Glutamate + H+  (cytosol)
   Genes: PSPTO_3811

2. IMP:L-aspartate ligase (GDP-forming), EC 6.3.4.4
   GTP + IMP + L-Aspartate => GDP + Adenylosuccinate + Phosphate + 2 H+  (cytosol)
   Genes: PSPTO_4937

3. 5'-Phosphoribosylformylglycinamide:L-glutamine amido-ligase (ADP-forming), EC 6.3.5.3
   N-Formyl-GAR + H2O + ATP + L-Glutamine => 5'-Phosphoribosylformylglycinamidine + ADP + Phosphate + L-Glutamate + H+  (cytosol)
   Genes: PSPTO_1459

4. 1-(5-Phosphoribosyl)-5-amino-4-carboxyimidazole:L-aspartate ligase (ADP-forming), EC 6.3.2.6
   5'-Phosphoribosyl-4-carboxy-5-aminoimidazole + ATP + L-Aspartate => SAICAR + ADP + Phosphate + H+  (cytosol)
   Genes: PSPTO_3950

5. guanosine-3',5'-bis(diphosphate) 3'-diphosphohydrolase, EC 3.1.7.2
   Guanosine 3',5'-bis(diphosphate) + H2O => PPi + GDP  (cytosol)
   Genes: PSPTO_0073

6. ATP:AMP phosphotransferase, EC 2.7.4.3
   ATP + AMP + H+ <=> 2 ADP  (cytosol)
   Genes: PSPTO_1509

7. Guanosine 5'-monophosphate phosphohydrolase, EC 3.1.3.5
   GMP + H2O => Guanosine + Phosphate  (cytosol)
   Genes: PSPTO_1562

8. AMP phosphoribohydrolase, EC 3.2.2.4
   H2O + AMP <=> ribose-5-phosphate + Adenine  (cytosol)
   Genes: PSPTO_4795

9. Adenosine ribohydrolase, EC 3.2.2.1, 3.2.2.7, 3.2.2.8
   Adenosine + H2O <=> D-Ribose + Adenine  (cytosol)
   Genes: PSPTO_2373

10. AMP:diphosphate phospho-D-ribosyltransferase, EC 2.4.2.7, 2.4.2.8
   PRPP + Adenine => PPi + AMP + H+  (cytosol)
   Genes: PSPTO_1990

11. 2'-Deoxyguanosine 5'-monophosphate phosphohydrolase, EC 3.1.3.5
   dGMP + H2O => Deoxyguanosine + Phosphate  (cytosol)
   Genes: PSPTO_1562

12. ATP:GDP phosphotransferase, EC 2.7.4.6
   ATP + GDP <=> ADP + GTP  (cytosol)
   Genes: PSPTO_1430

13. Adenosine 5'-monophosphate phosphohydrolase, EC 3.1.3.5
   H2O + AMP => Phosphate + Adenosine  (cytosol)
   Genes: PSPTO_1562

14. Inosine 5'-monophosphate phosphohydrolase, EC 3.1.3.5, 3.1.3.99
   H2O + IMP => Inosine + Phosphate  (cytosol)
   Genes: PSPTO_1562

15. IMP 1,2-hydrolase (decyclizing), EC 2.1.2.3, 3.5.4.10
   H2O + IMP <=> FAICAR  (cytosol)
   Genes: PSPTO_4866

16. 10-Formyltetrahydrofolate:5'-phosphoribosyl-5-amino-4-imidazolecarboxamide formyltransferase, EC 2.1.2.3
   10-Formyltetrahydrofolate + AICAR <=> Tetrahydrofolate + FAICAR  (cytosol)
   Genes: PSPTO_4866

17. ATP:dGDP phosphotransferase, EC 2.7.4.6
   dGDP + ATP <=> dGTP + ADP  (cytosol)
   Genes: PSPTO_1430

18. ATP:GTP 3'-diphosphotransferase, EC 2.7.6.5
   ATP + GTP <=> Guanosine 5'-triphosphate,3'-diphosphate + AMP + 2 H+  (cytosol)
   Genes: PSPTO_1694

19. ATP:dAMP phosphotransferase, EC 2.7.4.11, 2.7.4.3
   dAMP + ATP + H+ <=> dADP + ADP  (cytosol)
   Genes: PSPTO_1509

20. ATP:dADP phosphotransferase, EC 2.7.4.6
   ATP + dADP <=> dATP + ADP  (cytosol)
   Genes: PSPTO_1430

21. IMP:NAD+ oxidoreductase, EC 1.1.1.205
   H2O + NAD + IMP <=> NADH + H+ + XMP  (cytosol)
   Genes: PSPTO_1449

22. Xanthosine 5'-phosphate phosphohydrolase, EC 3.1.3.5
   XMP + H2O => Xanthosine + Phosphate  (cytosol)
   Genes: PSPTO_1562

23. 2'-Deoxyadenosine 5'-monophosphate phosphohydrolase, EC 3.1.3.5
   H2O + dAMP => Deoxyadenosine + Phosphate  (cytosol)
   Genes: PSPTO_1562

Genes: PSPTO_3811, PSPTO_4937, PSPTO_2373, PSPTO_1459, PSPTO_3950, PSPTO_0073, PSPTO_1509, PSPTO_1562, PSPTO_4795, PSPTO_1990, PSPTO_1430, PSPTO_4866, PSPTO_1694, PSPTO_1449

Subsystem: Purine metabolism